Sphingolipid metabolism - Corynebacterium sp. Z-1
KEGG pathway core00600
Organism: Corynebacterium sp. Z-1 (Prokaryotes > Bacteria > Actinomycetota > Corynebacterium)
Genes are placed on KEGG's reference pathway by orthology. The organism may not use every step.
Only part of this genome's gene assignments is listed here.
Class: Metabolism > Lipid metabolism

Reactions
* N-Acylsphingosine => Sphingosine. N-Acylsphingosine + H2O <=> Fatty acid + Sphingosine (R01494, EC 3.5.1.23). Catalysed by neutral ceramidase: RIU96_11190.
* Dihydroceramide => Sphinganine. Dihydroceramide + H2O <=> Fatty acid + Sphinganine (R06518, EC 3.5.1.23). Catalysed by neutral ceramidase: RIU96_11190.
* Phytoceramide => Phytosphingosine. Phytoceramide + H2O <=> Fatty acid + Phytosphingosine (R06528, EC 3.5.1.23). Catalysed by neutral ceramidase: RIU96_11190.
